# Glycerolipid metabolism - Vibrio sp. BS-M-Sm-2
KEGG pathway vibr00561
Organism: Vibrio sp. BS-M-Sm-2
Projected from a reference pathway through KEGG orthologs, so not all of it need apply to this organism.
Only part of this genome's gene assignments is listed here.
Class: Metabolism > Lipid metabolism

Reactions
  sn-Glycerol 3-phosphate => 1-Acyl-sn-glycerol 3-phosphate. sn-Glycerol 3-phosphate + Acyl-CoA <=> 1-Acyl-sn-glycerol 3-phosphate + CoA (R00851, EC 2.3.1.15). Catalysed by glycerol-3-phosphate O-acyltransferase: plsB (ACJ3Y0_09295).
